A KEGG organism pathway
Organism: Bordetella pertussis B1917 (Prokaryotes > Bacteria > Betaproteobacteria > Bordetella)
The steps and any description are KEGG's general ones. This genome's genes are matched to them by orthology.

[Reactions]
* di-trans,poly-cis-Undecaprenyl diphosphate => di-trans,poly-cis-Undecaprenyl phosphate. di-trans,poly-cis-Undecaprenyl diphosphate + H2O <=> di-trans,poly-cis-Undecaprenyl phosphate + Orthophosphate (R05627, EC 3.6.1.27). Catalysed by undecaprenyl-diphosphatase: uppP (B1917_1695).
* D-Alanine + (DAG)1 (Glc)2 (GlcNAc)1 (Gro)2 (*)1 (P)2 => (Ala)1 (DAG)1 (Glc)2 (GlcNAc)1 (Gro)2 (*)1 (P)2. ATP + D-Alanine + G13185 <=> AMP + Diphosphate + G13186 (R12812, EC 6.1.1.13). Catalysed by D-alanine--poly(phosphoribitol) ligase subunit 1: dltA (B1917_0847); membrane protein involved in D-alanine export: dltB (B1917_0846); D-alanine transfer protein: dltD (B1917_0844); D-alanine--poly(phosphoribitol) ligase subunit 2: B1917_0843.
* D-Alanine + (DAG)1 (Gal)2 (Glc)1 (Gro)2 (*)1 (P)2 => (Ala)1 (DAG)1 (Gal)2 (Glc)1 (Gro)2 (*)1 (P)2. ATP + D-Alanine + G13192 <=> AMP + Diphosphate + G13193 (R12904, EC 6.1.1.13). Catalysed by D-alanine--poly(phosphoribitol) ligase subunit 1: dltA; membrane protein involved in D-alanine export: dltB; D-alanine transfer protein: dltD; D-alanine--poly(phosphoribitol) ligase subunit 2: B1917_0843.
* D-Alanine + alpha-Glycosylated WTA => (Ala)1 (Glc)1 (GlcNAc)1 (Gro)2 (ManNAc)1 (*)1 (P)2 (PP-Und)1. ATP + D-Alanine + alpha-Glycosylated WTA <=> AMP + Diphosphate + G13180 (R12863, EC 6.1.1.13). Catalysed by D-alanine--poly(phosphoribitol) ligase subunit 1: dltA; membrane protein involved in D-alanine export: dltB; D-alanine transfer protein: dltD; D-alanine--poly(phosphoribitol) ligase subunit 2: B1917_0843.
* D-Alanine + beta-Glycosylated WTA => (Ala)1 (Glc)1 (GlcNAc)1 (Gro)1 (ManNAc)1 (Rib-ol)2 (*)1 (P)3 (PP-Und)1. ATP + D-Alanine + beta-Glycosylated WTA <=> AMP + Diphosphate + G13171 (R12867, EC 6.1.1.13). Catalysed by D-alanine--poly(phosphoribitol) ligase subunit 1: dltA; membrane protein involved in D-alanine export: dltB; D-alanine transfer protein: dltD; D-alanine--poly(phosphoribitol) ligase subunit 2: B1917_0843.
* D-Alanine + alpha-O-GlcNAcylated WTA => (Ala)1 (GlcNAc)2 (Gro)2 (ManNAc)1 (Rib-ol)1 (*)1 (P)3 (PP-Und)1. ATP + D-Alanine + alpha-O-GlcNAcylated WTA <=> AMP + Diphosphate + G13175 (R12871, EC 6.1.1.13). Catalysed by D-alanine--poly(phosphoribitol) ligase subunit 1: dltA; membrane protein involved in D-alanine export: dltB; D-alanine transfer protein: dltD; D-alanine--poly(phosphoribitol) ligase subunit 2: B1917_0843.
* D-Alanine + beta-O-GlcNAcylated WTA => (Ala)1 (GlcNAc)2 (Gro)2 (ManNAc)1 (Rib-ol)1 (*)1 (P)3 (PP-Und)1. ATP + D-Alanine + beta-O-GlcNAcylated WTA <=> AMP + Diphosphate + G13177 (R12873, EC 6.1.1.13). Catalysed by D-alanine--poly(phosphoribitol) ligase subunit 1: dltA; membrane protein involved in D-alanine export: dltB; D-alanine transfer protein: dltD; D-alanine--poly(phosphoribitol) ligase subunit 2: B1917_0843.
* D-Alanine + (GlcNAc)2 (Gro)2 (ManNAc)1 (Rib-ol)1 (*)1 (P)3 (PP-Und)1 => (Ala)1 (GlcNAc)2 (Gro)2 (ManNAc)1 (Rib-ol)1 (*)1 (P)3 (PP-Und)1. ATP + D-Alanine + G13178 <=> AMP + Diphosphate + G13179 (R12875, EC 6.1.1.13). Catalysed by D-alanine--poly(phosphoribitol) ligase subunit 1: dltA; membrane protein involved in D-alanine export: dltB; D-alanine transfer protein: dltD; D-alanine--poly(phosphoribitol) ligase subunit 2: B1917_0843.
* UDP-N-acetyl-alpha-D-glucosamine => UDP-2-acetamido-4-dehydro-2,6-dideoxyglucose. UDP-N-acetyl-alpha-D-glucosamine <=> UDP-2-acetamido-4-dehydro-2,6-dideoxyglucose + H2O (R10266, EC 4.2.1.135). Catalysed by UDP-N-acetylglucosamine 4,6-dehydratase: bplL (B1917_0086).

Name of this pathway: Teichoic acid biosynthesis - Bordetella pertussis B1917
KEGG pathway bpet00552
Class: Metabolism > Glycan biosynthesis and metabolism
